One subsystem of AGORA2 Escherichia coli P0298942 12, a genome-scale metabolic model of Escherichia coli P0298942 12, version 2.01: 25 reactions and 36 genes.

1. aconitase (half-reaction A, Citrate hydro-lyase), EC 4.2.1.3
   Citrate ⇌ cis-Aconitate + H2O  (cytosol)
   Genes: ECP029894212_RS23070 or (ECP029894212_RS17105 and ECP029894212_RS17105)
   MetaNetX MNXR443

2. aconitase (half-reaction B, Isocitrate hydro-lyase), EC 4.2.1.3
   cis-Aconitate + H2O ⇌ Isocitrate  (cytosol)
   Genes: ECP029894212_RS23070 or (ECP029894212_RS17105 and ECP029894212_RS17105)
   MetaNetX MNXR30609

3. isocitrate dehydrogenase NAD irreversible
   Isocitrate + NAD+ → 2-Oxoglutarate + CO2 + NADH  (cytosol)

4. 2-oxoglutarate dehydrogenase, EC 1.2.4.2
   2-Oxoglutarate + H+ + Thiamine diphosphate → 3-Carboxy-1-hydroxypropyl-ThPP + CO2  (cytosol)
   Genes: 1116149.3.105_13.peg or 1116149.3.739_11.peg or 1116149.3.740_12.peg
   MetaNetX MNXR70375

5. 3-Carboxy-1-hydroxypropyl-ThPP:lipoamide, EC 1.2.4.2
   3-Carboxy-1-hydroxypropyl-ThPP + lipoamide ⇌ S-Succinyldihydrolipoamide + Thiamine diphosphate  (cytosol)
   Genes: 1116149.3.105_13.peg or 1116149.3.739_11.peg or 1116149.3.740_12.peg
   MetaNetX MNXR79613

6. Isocitrate Dehydrogenase (NADP), EC 1.1.1.42
   Isocitrate + NADP+ → 2-Oxoglutarate + CO2 + NADPH  (cytosol)
   Genes: 1116149.3.1191_7.peg

7. Isocitrate lyase, EC 4.1.3.1
   Isocitrate → glyoxylate + Succinate  (cytosol)
   Genes: 1116149.3.4315_41.peg
   MetaNetX MNXR31733

8. succinate dehydrogenase
   FAD + Succinate → FADH2 + Fumarate  (cytosol)

9. fumarate reductase, EC 1.3.99.1
   Fumarate + Menaquinol 8 → Menaquinone 8 + Succinate  (cytosol)
   Genes: 1116149.3.4497_26.peg or 1116149.3.4498_24.peg or 1116149.3.4499_23.peg or 1116149.3.4500_22.peg or 1116149.3.736_22.peg
   MetaNetX MNXR26704

10. Malate dehydrogenase (menaquinone 8 as acceptor), EC 1.1.5.4
   L-malate + Menaquinone 8 → Menaquinol 8 + Oxaloacetate  (cytosol)
   Genes: 1116149.3.2347_40.peg
   MetaNetX MNXR26688

11. Malate Dehydrogenase, EC 1.1.1.299, 1.1.1.37
   L-malate + NAD+ ⇌ H+ + NADH + Oxaloacetate  (cytosol)
   Genes: 1116149.3.3508_38.peg
   Rhea 21435; KEGG R00342; MetaNetX MNXR101439

12. Oxaloacetate synthase, reversible, EC 2.3.3.1, 2.3.3.3, 4.1.3.7
   Citrate + CoA + H+ ⇌ Acetyl-CoA + H2O + Oxaloacetate  (cytosol)
   Genes: 1116149.3.732.peg
   MetaNetX MNXR1298

13. phosphoenolpyruvate carboxykinase, EC 4.1.1.49
   ATP + Oxaloacetate → ADP + CO2 + Phosphoenolpyruvate  (cytosol)

14. succinate dehydrogenase (irreversible) (menaquinone8)
   Menaquinone 8 + Succinate → Fumarate + Menaquinol 8  (cytosol)
   Genes: 1116149.3.4549_27.peg or 1116149.3.734_29.peg or 1116149.3.735_33.peg

15. fumarate reductase, EC 1.3.99.1
   2-Demethylmenaquinol 8 + Fumarate → 2-Demethylmenaquinone 8 + Succinate  (cytosol)
   Genes: 1116149.3.4497_26.peg or 1116149.3.4498_24.peg or 1116149.3.4499_23.peg or 1116149.3.4500_22.peg or 1116149.3.736_22.peg
   MetaNetX MNXR69006

16. succinate dehydrogenase (irreversible), EC 1.3.5.2
   Ubiquinone-8 + Succinate → Fumarate + Ubiquinol-8  (cytosol)
   Genes: 1116149.3.4549_27.peg or 1116149.3.734_29.peg or 1116149.3.735_33.peg
   MetaNetX MNXR69008

17. fumarate reductase, EC 1.3.99.1
   Fumarate + Ubiquinol-8 → Ubiquinone-8 + Succinate  (cytosol)

18. succinyl-CoA synthetase (ADP-forming), EC 6.2.1.5
   ATP + CoA + Succinate ⇌ ADP + phosphate + Succinyl-CoA  (cytosol)
   Genes: 1116149.3.741_21.peg or 1116149.3.742_20.peg
   MetaNetX MNXR4958

19. succinyl-CoA:enzyme N6-(dihydrolipoyl)lysine S-succinyltransferase, irreversible
   dihydrolipoamide + Succinyl-CoA → S-Succinyldihydrolipoamide + CoA  (cytosol)
   Genes: 1116149.3.105_13.peg or 1116149.3.739_11.peg or 1116149.3.740_12.peg

20. Fumarase, EC 4.2.1.2
   Fumarate + H2O ⇌ L-malate  (cytosol)
   Genes: 1116149.3.1653_36.peg or 1116149.3.1654_34.peg or 1116149.3.4437_35.peg or 1116149.3.4480_36.peg
   Rhea 12463; KEGG R01082; MetaNetX MNXR99705

21. (S)-Malate:FAD oxidoreductase, irreversible
   FAD + L-malate → FADH2 + Oxaloacetate  (cytosol)
   Genes: ECP029894212_RS12755

22. Malate dehydrogenase (ubiquinone 8 as acceptor), EC 1.1.5.4
   L-malate + Ubiquinone-8 → Oxaloacetate + Ubiquinol-8  (cytosol)
   Genes: 1116149.3.2347_40.peg
   MetaNetX MNXR69427

23. malic enzyme (NAD), EC 1.1.1.38
   L-malate + NAD+ → CO2 + NADH + Pyruvate  (cytosol)
   Genes: ECP029894212_RS16450
   MetaNetX MNXR3470

24. Citrate Lyase, EC 4.1.3.6
   Citrate → Acetate + Oxaloacetate  (cytosol)
   Genes: ECP029894212_RS20670 or ECP029894212_RS20675 or ECP029894212_RS20665
   Rhea 10763; KEGG R00362; MetaNetX MNXR96731

25. succinate dehyrdogenase, EC 1.3.99.1
   FADH2 + Ubiquinone-8 ⇌ FAD + Ubiquinol-8  (cytosol)
   Genes: ((ECP029894212_RS02865 or ECP029894212_RS02615 or ECP029894212_RS20160) and (ECP029894212_RS20155 or ECP029894212_RS02870)) or ECP029894212_RS20170 or ECP029894212_RS20165
   MetaNetX MNXR84240

Genes: 1116149.3.105_13.peg, 1116149.3.739_11.peg, 1116149.3.740_12.peg, ECP029894212_RS23070, ECP029894212_RS17105, ECP029894212_RS20670, ECP029894212_RS20675, ECP029894212_RS20665, 1116149.3.4497_26.peg, 1116149.3.4498_24.peg, 1116149.3.4499_23.peg, 1116149.3.4500_22.peg, 1116149.3.736_22.peg, 1116149.3.1653_36.peg, 1116149.3.1654_34.peg, 1116149.3.4437_35.peg, 1116149.3.4480_36.peg, 1116149.3.1191_7.peg, 1116149.3.4315_41.peg, ECP029894212_RS12755, 1116149.3.3508_38.peg, 1116149.3.2347_40.peg, ECP029894212_RS16450, 1116149.3.732.peg, ECP029894212_RS02865, ECP029894212_RS02615, ECP029894212_RS20160, ECP029894212_RS20155, ECP029894212_RS02870, ECP029894212_RS20170, ECP029894212_RS20165, 1116149.3.4549_27.peg, 1116149.3.734_29.peg, 1116149.3.735_33.peg, 1116149.3.741_21.peg, 1116149.3.742_20.peg

Subsystem: Citric acid cycle